Taurine and hypotaurine metabolism - Aeromonas hydrophila pc104A
KEGG pathway ahp00430
Organism: Aeromonas hydrophila pc104A (Prokaryotes > Bacteria > other Gammaproteobacteria > Aeromonas)
The steps and any description are KEGG's general ones. This genome's genes are matched to them by orthology.
Class: Metabolism > Metabolism of other amino acids

Phosphate acetyltransferase-acetate kinase pathway, acetyl-CoA => acetate (module M00579, complete in this genome)
(1) Acetyl-CoA <=> Acetyl phosphate. Acetyl-CoA + Orthophosphate <=> CoA + Acetyl phosphate (R00230, EC 2.3.1.8). Catalysed by phosphate acetyltransferase: V429_04725; putative phosphotransacetylase: V429_07440.
(2) Acetyl phosphate <=> Acetate. ATP + Acetate <=> ADP + Acetyl phosphate (R00315, EC 2.7.2.1). Catalysed by acetate kinase: V429_04730, V429_19750.

Further reactions
  L-Cysteate => Taurine. L-Cysteate <=> Taurine + CO2 (R01682, EC 4.1.1.15). Catalysed by glutamate decarboxylase: V429_19280.
  L-Glutamate => 2-Oxoglutarate. L-Glutamate + NAD+ + H2O <=> 2-Oxoglutarate + Ammonia + NADH + H+ (R00243, EC 1.4.1.2). Catalysed by glutamate dehydrogenase: V429_11860.
  Taurine => 5-L-Glutamyl-taurine. (5-L-Glutamyl)-peptide + Taurine <=> Peptide + 5-L-Glutamyl-taurine (R01687, EC 2.3.2.2). Catalysed by gamma-glutamyltranspeptidase / glutathione hydrolase: V429_17045.
  L-Alanine <=> Pyruvate. L-Alanine + NAD+ + H2O <=> Pyruvate + Ammonia + NADH + H+ (R00396, EC 1.4.1.1). Catalysed by alanine dehydrogenase: V429_01325.
  3-Sulfino-L-alanine => Hypotaurine. 3-Sulfino-L-alanine <=> Hypotaurine + CO2 (R02466, EC 4.1.1.15). Catalysed by glutamate decarboxylase: V429_19280.

Compounds on the reference map, across all species
Pyruvate; Acetyl-CoA; L-Glutamate; 2-Oxoglutarate; Acetate; L-Alanine; Acetaldehyde; Sulfite; L-Cysteine; Acetyl phosphate; Taurine; L-Cysteate; Hypotaurine; Sulfoacetaldehyde; 3-Sulfino-L-alanine; Cysteamine; Taurocyamine; N-Phosphotaurocyamine; Taurocholate; 2-Hydroxyethanesulfonate; 5-L-Glutamyl-taurine; Aminoacetaldehyde; Sulfoacetate; Sulfoacetyl-CoA

Modules complete in this genome
  Phosphate acetyltransferase-acetate kinase pathway, acetyl-CoA => acetate (M00579)

Related pathways
  Cysteine and methionine metabolism; Cyanoamino acid metabolism; Glutathione metabolism; Pyruvate metabolism; Sulfur metabolism
